AGORA2 Helicobacter pylori HP250AFii: Vitamin B6 metabolism
Organism: Helicobacter pylori HP250AFii
12 reactions and 13 genes.
Reactions are grouped by the subsystem they have in other AGORA2 strains.

- D-Erythrose 4-phosphate + H2O + NAD+ <-> 4-Phospho-D-erythronate + 2 H+ + NADH in the cytoplasm. Erythrose 4-phosphate dehydrogenase (EC 1.2.1.72), encoded by 1159066.3.1130.peg or 1159066.3.1290.peg.
- 4-Phospho-D-erythronate + NAD+ <-> H+ + NADH + 2-Oxo-3-hydroxy-4-phosphobutanoate in the cytoplasm. Erythronate 4-phosphate (4per) dehydrogenase (EC 1.1.1.290), encoded by 1159066.3.1109_4.peg or 1159066.3.991_4.peg.
- L-glutamate + 2-Oxo-3-hydroxy-4-phosphobutanoate <-> 2-Oxoglutarate + O-Phospho-4-hydroxy-L-threonine in the cytoplasm. O-Phospho-4-hydroxy-L-threonine:2-oxoglutarate aminotransferase (EC 2.6.1.52), encoded by 1159066.3.1345.peg.
- H2O + O-Phospho-4-hydroxy-L-threonine -> 4-Hydroxy-L-threonine + phosphate in the cytoplasm. 4-Hydroxy-L-threonine synthase (EC 4.2.3.1), encoded by HMPREF1438_RS01610 or WP_001950197.1.
- NAD+ + O-Phospho-4-hydroxy-L-threonine <-> 2-Amino-3-oxo-4-phosphonooxybutyrate + H+ + NADH in the cytoplasm. NAD-dependent threonine 4-phosphate dehydrogenase (EC 1.1.1.262), encoded by 1159066.3.611_6.peg.
- 2-Amino-3-oxo-4-phosphonooxybutyrate + H+ -> 3-Amino-2-oxopropyl phosphate + CO2 in the cytoplasm. 4-hydroxythreonine-4-phosphate dehydrogenase (EC 1.1.1.262), encoded by HMPREF1438_RS07270 or WP_001949357.1.
- 3-Amino-2-oxopropyl phosphate + 1-deoxy-D-xylulose 5-phosphate -> 2 H2O + H+ + Pyridoxine 5-phosphate + phosphate in the cytoplasm. pyridoxine 5-phosphate synthase (EC 2.6.99.2), encoded by 1159066.3.612.peg.
- NAD+ + O-Phospho-4-hydroxy-L-threonine <-> 3-Amino-2-oxopropyl phosphate + CO2 + NADH in the cytoplasm. 4-(phosphonooxy)threonine:NAD oxidoreductase, encoded by HMPREF1438_RS07270 or WP_001949357.1.
- ATP + Pyridoxamine -> ADP + H+ + Pyridoxamine 5-phosphate in the cytoplasm. Pyridoxamine Kinase (EC 2.7.1.35), encoded by WP_000261675.1 or HMPREF1438_RS00905.
- ATP + Pyridoxine -> ADP + H+ + Pyridoxine 5-phosphate in the cytoplasm. Pyridoxine Kinase (EC 2.7.1.35), encoded by WP_000261675.1 or HMPREF1438_RS00905.
- O2 + Pyridoxine -> Hydrogen peroxide + Pyridoxal in the cytoplasm. Pyridoxine:Oxygen Oxidoreductase (Deaminating) irreversible, no gene assigned.
- ATP + Pyridoxal -> ADP + H+ + Pyridoxal 5-phosphate in the cytoplasm. Pyridoxal Kinase (EC 2.7.1.35), encoded by WP_000261675.1 or HMPREF1438_RS00905.